Cardiolipin Biosynthesis CL(a-13:0/i-14:0/i-20:0/a-15:0) (SMP0046152, PW047058)

Organism: Homo sapiens
Category: Disease

Summary:
Cardiolipin (CL) is an important component of the inner mitochondrial membrane where it constitutes about 20% of the total lipid composition. It is essential for the optimal function of numerous enzymes that are involved in mitochondrial energy metabolism. (Wikipedia) Cardiolipin biosynthesis occurs mainly in the mitochondria, but there also exists an alternative synthesis route for CDP-diacylglycerol that takes place in the endoplasmic reticulum. This second route may supplement this pathway. All membrane-localized enzymes are coloured dark green in the image. First, dihydroxyacetone phosphate (or glycerone phosphate) from glycolysis is used by the cytosolic enzyme glycerol-3-phosphate dehydrogenase [NAD(+)] to synthesize sn-glycerol 3-phosphate. Second, the mitochondrial outer membrane enzyme glycerol-3-phosphate acyltransferase esterifies an acyl-group to the sn-1 position of sn-glycerol 3-phosphate to form 1-acyl-sn-glycerol 3-phosphate (lysophosphatidic acid or LPA). Third, the enzyme 1-acyl-sn-glycerol-3-phosphate acyltransferase converts LPA into phosphatidic acid (PA or 1,2-diacyl-sn-glycerol 3-phosphate) by esterifying an acyl-group to the sn-2 position of the glycerol backbone. PA is then transferred to the inner mitochondrial membrane to continue cardiolipin synthesis. Fourth, magnesium-dependent phosphatidate cytidylyltransferase catalyzes the conversion of PA into CDP-diacylglycerol. Fifth, CDP-diacylglycerol--glycerol-3-phosphate 3-phosphatidyltransferase synthesizes phosphatidylglycerophosphate (PGP). Sixth, phosphatidylglycerophosphatase and protein-tyrosine phosphatase dephosphorylates PGP to form phosphatidylglycerol (PG). Last, cardiolipin synthase catalyzes the synthesis of cardiolipin by transferring a phosphatidyl group from a second CDP-diacylglycerol to PG. It requires a divalent metal cation cofactor. Newly synthesized cardiolipins undergo remodeling, a process carried out by the enzyme tafazzin. A mutated tafazzin gene disrupts this post-synthetic remodeling and causes Barth syndrome (BTHS), an X-linked human disease (PMID: 16973164). BTHS patients seem to lack acyl specificity and consequently, many potential cardiolipin species can exist (PMID: 16226238).

Proteins:
Phosphatidate cytidylyltransferase 2 (CDS2, O95674); Cardiolipin synthase (CRLS1, Q9UJA2); CDP-diacylglycerol--glycerol-3-phosphate 3-phosphatidyltransferase, mitochondrial (PGS1, Q32NB8); Glycerol-3-phosphate acyltransferase 1, mitochondrial (GPAM, Q9HCL2); Glycerol-3-phosphate dehydrogenase [NAD(+)], cytoplasmic (GPD1, P21695); Phosphatidylglycerophosphatase and protein-tyrosine phosphatase 1 (PTPMT1, Q8WUK0); 1-acyl-sn-glycerol-3-phosphate acyltransferase epsilon (AGPAT5, Q9NUQ2)

Metabolites:
Anteisotridecanoyl-CoA; CDP-DG(a-13:0/i-14:0); CDP-DG(i-20:0/a-15:0); CL(a-13:0/i-14:0/i-20:0/a-15:0); Coenzyme A; Cytidine monophosphate; Cytidine triphosphate; Dihydroxyacetone phosphate; Glycerol 3-phosphate; Hydrogen Ion; Isotetradecanoyl-CoA; LPA(a-13:0/0:0); NAD; NADH; PA(a-13:0/i-14:0); PG(a-13:0/i-14:0); PGP(a-13:0/i-14:0); Phosphate; Pyrophosphate; Water

Steps:
1. NADH + Dihydroxyacetone phosphate + Hydrogen Ion => NAD + Glycerol 3-phosphate; enzyme: Glycerol-3-phosphate dehydrogenase [NAD(+)], cytoplasmic (GPD1)
2. Anteisotridecanoyl-CoA + Glycerol 3-phosphate => Coenzyme A + LPA(a-13:0/0:0); enzyme: Glycerol-3-phosphate acyltransferase 1, mitochondrial (GPAM)
3. LPA(a-13:0/0:0) + Isotetradecanoyl-CoA => Coenzyme A + PA(a-13:0/i-14:0); enzyme: 1-acyl-sn-glycerol-3-phosphate acyltransferase epsilon (AGPAT5)
4. Cytidine triphosphate + PA(a-13:0/i-14:0) => CDP-DG(a-13:0/i-14:0) + Pyrophosphate; enzyme: Phosphatidate cytidylyltransferase 2 (CDS2); EC 2.7.7.41
5. CDP-DG(a-13:0/i-14:0) + Glycerol 3-phosphate => Cytidine monophosphate + PGP(a-13:0/i-14:0); enzyme: CDP-diacylglycerol--glycerol-3-phosphate 3-phosphatidyltransferase, mitochondrial (PGS1); EC 2.7.8.5
6. Water + PGP(a-13:0/i-14:0) => PG(a-13:0/i-14:0) + Phosphate; enzyme: Phosphatidylglycerophosphatase and protein-tyrosine phosphatase 1 (PTPMT1)
7. CDP-DG(i-20:0/a-15:0) + PG(a-13:0/i-14:0) => Cytidine monophosphate + CL(a-13:0/i-14:0/i-20:0/a-15:0); enzyme: Cardiolipin synthase (CRLS1)

Linked pathways:
Glycolysis via Dihydroxyacetone phosphate

References:
PMID 16678169, PMID 21173190, PMID 22409430, PMID 18238778, PMID 16460752, PMID 24549054, PMID 7772607, PMID 14702039, PMID 17974005